KBase model GCF_000014225.1: Valine, leucine and isoleucine biosynthesis
Organism: Paraglaciecola sp. T6c
9 reactions and 10 genes.
The model file names no subsystems; reactions are grouped by the subsystem or pathway that their identifiers have in BiGG, VMH, KEGG or MetaCyc, so a group may be only a fragment of its pathway.

reaction | equation | compartment | EC | gene rule | PMID
acetyl-CoA:3-methyl-2-oxobutanoate C-acetyltransferase (thioester-hydrolysing, carboxymethyl-forming) | H2O + Acetyl-CoA + 3-Methyl-2-oxobutanoate → CoA + H+ + 2-Isopropylmalate | cytosol | 2.3.3.13, 4.1.3.12 | PATL_RS16760 and PATL_RS07575 | -
2-Isopropylmalate hydro-lyase | 2-Isopropylmalate ⇌ H2O + 2-Isopropylmaleate | cytosol | 4.2.1.33 | (PATL_RS14135 and PATL_RS16775) or (PATL_RS14140 and PATL_RS16770) or (PATL_RS14135 and PATL_RS16770 and PATL_RS16775 and PATL_RS14140) | -
3-Isopropylmalate hydro-lyase | 3-Isopropylmalate ⇌ H2O + 2-Isopropylmaleate | cytosol | 4.2.1.33 | (PATL_RS14135 and PATL_RS16775) or (PATL_RS14140 and PATL_RS16770) or (PATL_RS16775 and PATL_RS14135 and PATL_RS14140 and PATL_RS16770) | -
(S)-2-Aceto-2-hydroxybutanoate:NADP+ oxidoreductase (isomerizing) | 2-Aceto-2-hydroxybutanoate ⇌ (R)-3-Hydroxy-3-methyl-2-oxopentanoate | cytosol | 1.1.1.86, 5.4.99.3 | PATL_RS21825 | -
(R)-2,3-Dihydroxy-3-methylpentanoate:NADP+ oxidoreductase (isomerizing) | NADP + 2,3-Dihydroxy-3-methylvalerate ⇌ NADPH + H+ + (R)-3-Hydroxy-3-methyl-2-oxopentanoate | cytosol | 1.1.1.86 | PATL_RS21825 | -
3-Isopropylmalate:NAD+ oxidoreductase | NAD + 3-Isopropylmalate ⇌ NADH + H+ + 2-isopropyl-3-oxosuccinate | cytosol | 1.1.1.85 | PATL_RS16765 | -
L-Isoleucine:NAD+ oxidoreductase(deaminating) | H2O + NAD + L-Isoleucine ⇌ NADH + NH3 + H+ + 3MOP | cytosol | 1.4.1.9 | PATL_RS15350 | -
(R)-2,3-Dihydroxy-3-methylpentanoate hydro-lyase | 2,3-Dihydroxy-3-methylvalerate → H2O + 3MOP | cytosol | 4.2.1.9 | PATL_RS21800 | -
(R)-2,3-Dihydroxy-3-methylbutanoate:NADP+ oxidoreductase (isomerizing) | NADP + 2,3-Dihydroxy-isovalerate ⇌ NADPH + H+ + 2-Oxo-3-hydroxyisovalerate | cytosol | 1.1.1.86 | PATL_RS21825 | -